One subsystem of Mus musculus (SchroederLabWSU/ecMMU1868-TPS), a genome-scale metabolic model of Mus musculus: 6163 reactions and 291 genes (part 21 of 36).

3192. Acetone transport via proton symport
   Acetone [extracellular] + H+ [extracellular] + 4.932 prot_Q3TMA0 [cytoplasm] => Acetone [cytoplasm] + H+ [cytoplasm]
   Genes: Slc16a3

3193. Acetone transport via proton symport (reversible)
   Acetone [cytoplasm] + H+ [cytoplasm] + 4.932 prot_Q3TMA0 [cytoplasm] => Acetone [extracellular] + H+ [extracellular]
   Genes: Slc16a3

3194. Acetone transport via proton symport
   Acetone [extracellular] + H+ [extracellular] + 11.6935 prot_O70451 [cytoplasm] => Acetone [cytoplasm] + H+ [cytoplasm]
   Genes: Slc16a7

3195. Acetone transport via proton symport (reversible)
   Acetone [cytoplasm] + H+ [cytoplasm] + 11.6935 prot_O70451 [cytoplasm] => Acetone [extracellular] + H+ [extracellular]
   Genes: Slc16a7

3196. Blood group intracellular transport
   Type Iiia Glycolipid [extracellular] => Type Iiia Glycolipid [cytoplasm]

3197. Blood group intracellular transport (reversible)
   Type Iiia Glycolipid [cytoplasm] => Type Iiia Glycolipid [extracellular]

3198. Blood group intracellular transport
   Type Iiiab [extracellular] => Type Iiiab [cytoplasm]

3199. Blood group intracellular transport (reversible)
   Type Iiiab [cytoplasm] => Type Iiiab [extracellular]

3200. Transport of N-Acetyl-L-Glutamate, Diffusion
   N-Acetyl-L-Glutamate [cytoplasm] => N-Acetyl-L-Glutamate [extracellular]

3201. Transport of N-Acetyl-L-Glutamate, Diffusion (reversible)
   N-Acetyl-L-Glutamate [extracellular] => N-Acetyl-L-Glutamate [cytoplasm]

3202. Extracellular Transport of Acetyl-Glycine
   Acetyl-Glycine [cytoplasm] => Acetyl-Glycine [extracellular]

3203. Extracellular Transport of Acetyl-Glycine (reversible)
   Acetyl-Glycine [extracellular] => Acetyl-Glycine [cytoplasm]

3204. Transport of Acetyl Homoserine, Extracellular
   Acetylhomoserine [cytoplasm] => Acetylhomoserine [extracellular]

3205. Transport of Acetyl Homoserine, Extracellular (reversible)
   Acetylhomoserine [extracellular] => Acetylhomoserine [cytoplasm]

3206. Transport of Acetyl Isoleucine, Extracellular
   Acetyl Isoleucine (Chemspider Id: 9964364) [cytoplasm] => Acetyl Isoleucine (Chemspider Id: 9964364) [extracellular]

3207. Transport of Acetyl Isoleucine, Extracellular (reversible)
   Acetyl Isoleucine (Chemspider Id: 9964364) [extracellular] => Acetyl Isoleucine (Chemspider Id: 9964364) [cytoplasm]

3208. Transport of Acetyl Leucine, Extracellular
   N-Acetylleucine [cytoplasm] => N-Acetylleucine [extracellular]

3209. Transport of Acetyl Leucine, Extracellular (reversible)
   N-Acetylleucine [extracellular] => N-Acetylleucine [cytoplasm]

3210. Transport of Acetyl-Lysine, Extracellular
   Acetyl-L-Lysine [cytoplasm] => Acetyl-L-Lysine [extracellular]

3211. Transport of Acetyl-Lysine, Extracellular (reversible)
   Acetyl-L-Lysine [extracellular] => Acetyl-L-Lysine [cytoplasm]

3212. Intracellular Transport of Acetyl-Lysine (reversible)
   Acetyl-L-Lysine [cytoplasm] => Acetyl-L-Lysine [mitochondrion]

3213. Intracellular Transport of Acetyl-Lysine
   Acetyl-L-Lysine [mitochondrion] => Acetyl-L-Lysine [cytoplasm]

3214. ACN13ACNGALGBSIDEte
   Sialyl-(1,3)-Sialyl-(2,6)-Galactosylgloboside [cytoplasm] => Sialyl-(1,3)-Sialyl-(2,6)-Galactosylgloboside [extracellular]

3215. ACN13ACNGALGBSIDEte (reversible)
   Sialyl-(1,3)-Sialyl-(2,6)-Galactosylgloboside [extracellular] => Sialyl-(1,3)-Sialyl-(2,6)-Galactosylgloboside [cytoplasm]

3216. ACN23ACNGALGBSIDEte
   Salyl-(2,3)-Sialyl-(2,6)-Galactosylgloboside [cytoplasm] => Salyl-(2,3)-Sialyl-(2,6)-Galactosylgloboside [extracellular]

3217. ACN23ACNGALGBSIDEte (reversible)
   Salyl-(2,3)-Sialyl-(2,6)-Galactosylgloboside [extracellular] => Salyl-(2,3)-Sialyl-(2,6)-Galactosylgloboside [cytoplasm]

3218. Blood group intracellular transport
   3',8'-LD1 [extracellular] => 3',8'-LD1 [cytoplasm]

3219. Blood group intracellular transport (reversible)
   3',8'-LD1 [cytoplasm] => 3',8'-LD1 [extracellular]

3220. ACNACNGALGBSIDEte
   Disialyl-Galactosylgloboside [cytoplasm] => Disialyl-Galactosylgloboside [extracellular]

3221. ACNACNGALGBSIDEte (reversible)
   Disialyl-Galactosylgloboside [extracellular] => Disialyl-Galactosylgloboside [cytoplasm]

3222. N-acetylneuraminate proton symport
   N-Acetylneuraminate [extracellular] + H+ [extracellular] => N-Acetylneuraminate [cytoplasm] + H+ [cytoplasm]

3223. N-Acetylneuraminate Export
   N-Acetylneuraminate [cytoplasm] => N-Acetylneuraminate [extracellular]

3224. Blood group intracellular transport
   Vi3Neuac-Nlc6Cer [extracellular] => Vi3Neuac-Nlc6Cer [cytoplasm]

3225. Blood group intracellular transport (reversible)
   Vi3Neuac-Nlc6Cer [cytoplasm] => Vi3Neuac-Nlc6Cer [extracellular]

3226. Diffusion of N(2)-Acetyl-L-Ornithine
   N(2)-Acetyl-L-Ornithine [cytoplasm] => N(2)-Acetyl-L-Ornithine [extracellular]

3227. Diffusion of N(2)-Acetyl-L-Ornithine (reversible)
   N(2)-Acetyl-L-Ornithine [extracellular] => N(2)-Acetyl-L-Ornithine [cytoplasm]

3228. Transport of O-Acetylcarnitine
   O-Acetylcarnitine [cytoplasm] + Sodium [cytoplasm] + 3.26672 prot_Q3USA0 [cytoplasm] => O-Acetylcarnitine [extracellular] + Sodium [extracellular]
   Genes: Slc22a5

3229. Transport of O-Acetylcarnitine (reversible)
   O-Acetylcarnitine [extracellular] + Sodium [extracellular] + 3.26672 prot_Q3USA0 [cytoplasm] => O-Acetylcarnitine [cytoplasm] + Sodium [cytoplasm]
   Genes: Slc22a5

3230. Transport of Acetyl Carnitine (reversible)
   O-Acetylcarnitine [cytoplasm] => O-Acetylcarnitine [extracellular]

3231. Transport of Acetyl Carnitine
   O-Acetylcarnitine [extracellular] => O-Acetylcarnitine [cytoplasm]

3232. Extracellular Transport of Acetyl-Threonine
   Acetyl-Threonine [cytoplasm] => Acetyl-Threonine [extracellular]

3233. Extracellular Transport of Acetyl-Threonine (reversible)
   Acetyl-Threonine [extracellular] => Acetyl-Threonine [cytoplasm]

3234. Adenine transport via diffusion
   Adenine [extracellular] + 0.395715 prot_A0A494BAC3 [cytoplasm] => Adenine [cytoplasm]
   Genes: Slc29a2

3235. Adenine transport via diffusion (reversible)
   Adenine [cytoplasm] + 0.395715 prot_A0A494BAC3 [cytoplasm] => Adenine [extracellular]
   Genes: Slc29a2

3236. Adenosine transport in via proton symport
   Adenosine [extracellular] + H+ [extracellular] + 0.103682 prot_D6RFS6 [cytoplasm] => Adenosine [cytoplasm] + H+ [cytoplasm]
   Genes: Slc28a3

3237. Adenosine transport in via proton symport (reversible)
   Adenosine [cytoplasm] + H+ [cytoplasm] + 0.103682 prot_D6RFS6 [cytoplasm] => Adenosine [extracellular] + H+ [extracellular]
   Genes: Slc28a3

3238. Adenosine transport in via proton symport
   Adenosine [extracellular] + H+ [extracellular] + 14.2353 prot_Q8R139 [cytoplasm] => Adenosine [cytoplasm] + H+ [cytoplasm]
   Genes: Slc29a4

3239. Adenosine transport in via proton symport (reversible)
   Adenosine [cytoplasm] + H+ [cytoplasm] + 14.2353 prot_Q8R139 [cytoplasm] => Adenosine [extracellular] + H+ [extracellular]
   Genes: Slc29a4

3240. Adenosine transport (Na/Adn cotransport)
   Adenosine [extracellular] + Sodium [extracellular] + 8.05646 prot_E9PXX9 [cytoplasm] => Adenosine [cytoplasm] + Sodium [cytoplasm]
   Genes: Slc28a1

3241. Adenosine facilated transport in cytosol (reversible)
   Adenosine [cytoplasm] + 1.36241 prot_A0A494BAC3 [cytoplasm] => Adenosine [extracellular]
   Genes: Slc29a2

3242. Adenosine transport (Na/Adn cotransport)
   Adenosine [extracellular] + Sodium [extracellular] + 0.103682 prot_D6RFS6 [cytoplasm] => Adenosine [cytoplasm] + Sodium [cytoplasm]
   Genes: Slc28a3

3243. Adenosine facilated transport in cytosol (reversible)
   Adenosine [cytoplasm] + 2.9333 prot_A8VP81 [cytoplasm] => Adenosine [extracellular]
   Genes: Slc29a1

3244. Adenosine transport (Na/Adn cotransport)
   Adenosine [extracellular] + Sodium [extracellular] + 0.792726 prot_C1PHX7 [cytoplasm] => Adenosine [cytoplasm] + Sodium [cytoplasm]
   Genes: Slc28a2

3245. Adenosine transport (1:2 Na/Adn cotransport)
   Adenosine [extracellular] + 2 Sodium [extracellular] + 0.103682 prot_D6RFS6 [cytoplasm] => Adenosine [cytoplasm] + 2 Sodium [cytoplasm]
   Genes: Slc28a3

3246. Adenosine facilated transport in cytosol
   Adenosine [extracellular] + 1.36241 prot_A0A494BAC3 [cytoplasm] => Adenosine [cytoplasm]
   Genes: Slc29a2

3247. Adenosine facilated transport in cytosol
   Adenosine [extracellular] + 2.9333 prot_A8VP81 [cytoplasm] => Adenosine [cytoplasm]
   Genes: Slc29a1

3248. Transport of Adipic Acid, Diffusion
   Adipic Acid [cytoplasm] => Adipic Acid [extracellular]

3249. Transport of Adipic Acid, Diffusion (reversible)
   Adipic Acid [extracellular] => Adipic Acid [cytoplasm]

3250. Secretion of 2-Hydroxyadipic Acid
   2-Hydroxyadipic Acid [cytoplasm] => 2-Hydroxyadipic Acid [extracellular]

3251. Secretion of 2-Hydroxyadipic Acid (reversible)
   2-Hydroxyadipic Acid [extracellular] => 2-Hydroxyadipic Acid [cytoplasm]

3252. Adrenaline Secretion via Secretory Vesicle (ATP Driven)
   Adrenaline [cytoplasm] + ATP [cytoplasm] + H2O [cytoplasm] + 35.4521 prot_Q8BKW3 [cytoplasm] => ADP [cytoplasm] + Adrenaline [extracellular] + H+ [cytoplasm] + Orthophosphate [cytoplasm]
   Genes: Slc18a1

3253. Adrenaline (epinephrine) transport, uniport
   Adrenaline [extracellular] => Adrenaline [cytoplasm]

3254. Adrenaline Secretion via Secretory Vesicle (ATP Driven)
   Adrenaline [cytoplasm] + ATP [cytoplasm] + H2O [cytoplasm] + 103.037 prot_Q66L40 [cytoplasm] => ADP [cytoplasm] + Adrenaline [extracellular] + H+ [cytoplasm] + Orthophosphate [cytoplasm]
   Genes: Slc18a2

3255. Adrenaline (epinephrine) transport, uniport (reversible)
   Adrenaline [cytoplasm] => Adrenaline [extracellular]

3256. Fatty acid transport via diffusion
   Adrenic Acid [extracellular] => Adrenic Acid [cytoplasm]

3257. Fatty acid transport via diffusion (reversible)
   Adrenic Acid [cytoplasm] => Adrenic Acid [extracellular]

3258. Fatty acid electroneutral transport (reversible)
   Adrenic Acid [extracellular] + Sodium [extracellular] + 7.37775 prot_Q4LDG0 [cytoplasm] => Adrenic Acid [cytoplasm] + Sodium [cytoplasm]
   Genes: Slc27a5

3259. Fatty acid electroneutral transport
   Adrenic Acid [cytoplasm] + Sodium [cytoplasm] + 7.37775 prot_Q4LDG0 [cytoplasm] => Adrenic Acid [extracellular] + Sodium [extracellular]
   Genes: Slc27a5

3260. Fatty acid electroneutral transport (reversible)
   Adrenic Acid [extracellular] + Sodium [extracellular] + 2.55936 prot_O35488 [cytoplasm] => Adrenic Acid [cytoplasm] + Sodium [cytoplasm]
   Genes: Slc27a2

3261. Fatty acid electroneutral transport
   Adrenic Acid [cytoplasm] + Sodium [cytoplasm] + 2.55936 prot_O35488 [cytoplasm] => Adrenic Acid [extracellular] + Sodium [extracellular]
   Genes: Slc27a2

3262. HMR 0415
   Adrenic Acid [cytoplasm] + ATP [cytoplasm] + H2O [cytoplasm] + 20.4612 prot_Q8BPY1 [cytoplasm] => ADP [cytoplasm] + Adrenic Acid [extracellular] + H+ [cytoplasm] + Orthophosphate [cytoplasm]
   Genes: Abca1

3263. Xenobiotic transport
   Aflatoxin B1 [extracellular] => Aflatoxin B1 [cytoplasm]

3264. Xenobiotic transport (reversible)
   Aflatoxin B1 [cytoplasm] => Aflatoxin B1 [extracellular]

3265. Transport of Agmatinium into Extracellular Space
   Agmatine [cytoplasm] + 6.90075 prot_O70577 [cytoplasm] => Agmatine [extracellular]
   Genes: Slc22a2

3266. Transport of Agmatinium into Extracellular Space (reversible)
   Agmatine [extracellular] + 6.90075 prot_O70577 [cytoplasm] => Agmatine [cytoplasm]
   Genes: Slc22a2

3267. Transport of 3Alpha-Hydroxy-5Beta-Androstan-17-One, Extracellular
   3Alpha-Hydroxy-5Beta-Androstan-17-One [cytoplasm] + ATP [cytoplasm] + H2O [cytoplasm] + 611.601 prot_A0A0G2JF49 [cytoplasm] => ADP [cytoplasm] + 3Alpha-Hydroxy-5Beta-Androstan-17-One [extracellular] + H+ [cytoplasm] + Orthophosphate [cytoplasm]
   Genes: Abcb1b

3268. HMR 9178 (reversible)
   3Alpha-Hydroxy-5Beta-Androstan-17-One [extracellular] => 3Alpha-Hydroxy-5Beta-Androstan-17-One [cytoplasm]

3269. HMR 9178
   3Alpha-Hydroxy-5Beta-Androstan-17-One [cytoplasm] => 3Alpha-Hydroxy-5Beta-Androstan-17-One [extracellular]

3270. Transport of 5-amino-1-(5-phospho-D-ribosyl)imidazole-4-carboxamide(2-)
   5-Amino-1-(5-Phospho-D-Ribosyl)Imidazole-4-Carboxamide [extracellular] => 5-Amino-1-(5-Phospho-D-Ribosyl)Imidazole-4-Carboxamide [cytoplasm]

3271. Transport of 5-amino-1-(5-phospho-D-ribosyl)imidazole-4-carboxamide(2-) (reversible)
   5-Amino-1-(5-Phospho-D-Ribosyl)Imidazole-4-Carboxamide [cytoplasm] => 5-Amino-1-(5-Phospho-D-Ribosyl)Imidazole-4-Carboxamide [extracellular]

3272. 1-Alkyl 2-Acylglycerol 3-Phosphocholine Transport
   1-Alkyl 2-Lysoglycerol 3-Phosphocholine [cytoplasm] + ATP [cytoplasm] + H2O [cytoplasm] + 0.446847 prot_Q3TN75 [cytoplasm] => ADP [cytoplasm] + 1-Alkyl 2-Lysoglycerol 3-Phosphocholine [extracellular] + H+ [cytoplasm] + Orthophosphate [cytoplasm]
   Genes: Abcb4

3273. 1-Alkyl 2-Acylglycerol 3-Phosphocholine Transport, Vescicular
   1-Alkyl 2-Lysoglycerol 3-Phosphocholine [extracellular] => 1-Alkyl 2-Lysoglycerol 3-Phosphocholine [cytoplasm]

3274. 1-Alkyl 2-Acylglycerol 3-Phosphocholine Transport
   1-Alkyl 2-Lysoglycerol 3-Phosphocholine [cytoplasm] + ATP [cytoplasm] + H2O [cytoplasm] + 4.98752 prot_Q8BPY1 [cytoplasm] => ADP [cytoplasm] + 1-Alkyl 2-Lysoglycerol 3-Phosphocholine [extracellular] + H+ [cytoplasm] + Orthophosphate [cytoplasm]
   Genes: Abca1

3275. 1-Alkyl 2-Acylglycerol 3-Phosphocholine Transport
   1-Alkyl 2-Lysoglycerol 3-Phosphocholine [cytoplasm] + ATP [cytoplasm] + H2O [cytoplasm] + 0.215433 prot_A0A494B9Z8 [cytoplasm] => ADP [cytoplasm] + 1-Alkyl 2-Lysoglycerol 3-Phosphocholine [extracellular] + H+ [cytoplasm] + Orthophosphate [cytoplasm]
   Genes: Atp8b1

3276. 1-Alkyl 2-Acylglycerol 3-Phosphocholine Transport
   1-Alkyl 2-Lysoglycerol 3-Phosphocholine [cytoplasm] + ATP [cytoplasm] + H2O [cytoplasm] + 0.426654 prot_E9Q114 [cytoplasm] => ADP [cytoplasm] + 1-Alkyl 2-Lysoglycerol 3-Phosphocholine [extracellular] + H+ [cytoplasm] + Orthophosphate [cytoplasm]
   Genes: Atp8b2

3277. 1-Alkyl 2-Acylglycerol 3-Phosphocholine Transport
   1-Alkyl 2-Lysoglycerol 3-Phosphocholine [cytoplasm] + ATP [cytoplasm] + H2O [cytoplasm] + 0.483709 prot_A0A140LHF0 [cytoplasm] => ADP [cytoplasm] + 1-Alkyl 2-Lysoglycerol 3-Phosphocholine [extracellular] + H+ [cytoplasm] + Orthophosphate [cytoplasm]
   Genes: Atp10a

3278. Transport of AlaArgCys, Extracellular
   Alanyl-Arginyl-Cysteine [extracellular] + H+ [extracellular] + 3.47182 prot_Q14BA3 [cytoplasm] => Alanyl-Arginyl-Cysteine [cytoplasm] + H+ [cytoplasm]
   Genes: Slc15a1

3279. Transport of AlaArgCys, Extracellular (reversible)
   Alanyl-Arginyl-Cysteine [cytoplasm] + H+ [cytoplasm] + 3.47182 prot_Q14BA3 [cytoplasm] => Alanyl-Arginyl-Cysteine [extracellular] + H+ [extracellular]
   Genes: Slc15a1

3280. Transport of AlaArgCys, Extracellular
   Alanyl-Arginyl-Cysteine [extracellular] + H+ [extracellular] + 0.531446 prot_Q8VEK9 [cytoplasm] => Alanyl-Arginyl-Cysteine [cytoplasm] + H+ [cytoplasm]
   Genes: Slc15a2

3281. Transport of AlaArgCys, Extracellular (reversible)
   Alanyl-Arginyl-Cysteine [cytoplasm] + H+ [cytoplasm] + 0.531446 prot_Q8VEK9 [cytoplasm] => Alanyl-Arginyl-Cysteine [extracellular] + H+ [extracellular]
   Genes: Slc15a2

3282. Transport of AlaArgGly, Extracellular
   Alanyl-Arginyl-Glycine [extracellular] + H+ [extracellular] + 2.37824 prot_Q14BA3 [cytoplasm] => Alanyl-Arginyl-Glycine [cytoplasm] + H+ [cytoplasm]
   Genes: Slc15a1

3283. Transport of AlaArgGly, Extracellular (reversible)
   Alanyl-Arginyl-Glycine [cytoplasm] + H+ [cytoplasm] + 2.37824 prot_Q14BA3 [cytoplasm] => Alanyl-Arginyl-Glycine [extracellular] + H+ [extracellular]
   Genes: Slc15a1

3284. Transport of AlaArgGly, Extracellular
   Alanyl-Arginyl-Glycine [extracellular] + H+ [extracellular] + 0.423055 prot_Q8VEK9 [cytoplasm] => Alanyl-Arginyl-Glycine [cytoplasm] + H+ [cytoplasm]
   Genes: Slc15a2

3285. Transport of AlaArgGly, Extracellular (reversible)
   Alanyl-Arginyl-Glycine [cytoplasm] + H+ [cytoplasm] + 0.423055 prot_Q8VEK9 [cytoplasm] => Alanyl-Arginyl-Glycine [extracellular] + H+ [extracellular]
   Genes: Slc15a2

3286. Transport of AlaAsnLeu, Extracellular
   Alanyl-Asparaginyl-Leucine [extracellular] + H+ [extracellular] + 3.05697 prot_Q14BA3 [cytoplasm] => Alanyl-Asparaginyl-Leucine [cytoplasm] + H+ [cytoplasm]
   Genes: Slc15a1

3287. Transport of AlaAsnLeu, Extracellular (reversible)
   Alanyl-Asparaginyl-Leucine [cytoplasm] + H+ [cytoplasm] + 3.05697 prot_Q14BA3 [cytoplasm] => Alanyl-Asparaginyl-Leucine [extracellular] + H+ [extracellular]
   Genes: Slc15a1

3288. Transport of AlaAsnLeu, Extracellular
   Alanyl-Asparaginyl-Leucine [extracellular] + H+ [extracellular] + 0.459662 prot_Q8VEK9 [cytoplasm] => Alanyl-Asparaginyl-Leucine [cytoplasm] + H+ [cytoplasm]
   Genes: Slc15a2

3289. Transport of AlaAsnLeu, Extracellular (reversible)
   Alanyl-Asparaginyl-Leucine [cytoplasm] + H+ [cytoplasm] + 0.459662 prot_Q8VEK9 [cytoplasm] => Alanyl-Asparaginyl-Leucine [extracellular] + H+ [extracellular]
   Genes: Slc15a2

3290. Transport of AlaGlyLys, Extracellular
   Alanyl-Glycyl-Lysine [extracellular] + H+ [extracellular] + 2.18151 prot_Q14BA3 [cytoplasm] => Alanyl-Glycyl-Lysine [cytoplasm] + H+ [cytoplasm]
   Genes: Slc15a1

3291. Transport of AlaGlyLys, Extracellular (reversible)
   Alanyl-Glycyl-Lysine [cytoplasm] + H+ [cytoplasm] + 2.18151 prot_Q14BA3 [cytoplasm] => Alanyl-Glycyl-Lysine [extracellular] + H+ [extracellular]
   Genes: Slc15a1

3292. Transport of AlaGlyLys, Extracellular
   Alanyl-Glycyl-Lysine [extracellular] + H+ [extracellular] + 0.272679 prot_Q8VEK9 [cytoplasm] => Alanyl-Glycyl-Lysine [cytoplasm] + H+ [cytoplasm]
   Genes: Slc15a2

3293. Transport of AlaGlyLys, Extracellular (reversible)
   Alanyl-Glycyl-Lysine [cytoplasm] + H+ [cytoplasm] + 0.272679 prot_Q8VEK9 [cytoplasm] => Alanyl-Glycyl-Lysine [extracellular] + H+ [extracellular]
   Genes: Slc15a2

3294. Transport of AlaHisAla, Extracellular
   Alanyl-Histidyl-Alanine [extracellular] + H+ [extracellular] + 3.50422 prot_Q14BA3 [cytoplasm] => Alanyl-Histidyl-Alanine [cytoplasm] + H+ [cytoplasm]
   Genes: Slc15a1

3295. Transport of AlaHisAla, Extracellular (reversible)
   Alanyl-Histidyl-Alanine [cytoplasm] + H+ [cytoplasm] + 3.50422 prot_Q14BA3 [cytoplasm] => Alanyl-Histidyl-Alanine [extracellular] + H+ [extracellular]
   Genes: Slc15a1

3296. Transport of AlaHisAla, Extracellular
   Alanyl-Histidyl-Alanine [extracellular] + H+ [extracellular] + 0.398175 prot_Q8VEK9 [cytoplasm] => Alanyl-Histidyl-Alanine [cytoplasm] + H+ [cytoplasm]
   Genes: Slc15a2

3297. Transport of AlaHisAla, Extracellular (reversible)
   Alanyl-Histidyl-Alanine [cytoplasm] + H+ [cytoplasm] + 0.398175 prot_Q8VEK9 [cytoplasm] => Alanyl-Histidyl-Alanine [extracellular] + H+ [extracellular]
   Genes: Slc15a2

3298. Transport of AlaLysThr, Extracellular
   Alanyl-Lysine-Threonine [extracellular] + H+ [extracellular] + 2.34673 prot_Q14BA3 [cytoplasm] => Alanyl-Lysine-Threonine [cytoplasm] + H+ [cytoplasm]
   Genes: Slc15a1

3299. Transport of AlaLysThr, Extracellular (reversible)
   Alanyl-Lysine-Threonine [cytoplasm] + H+ [cytoplasm] + 2.34673 prot_Q14BA3 [cytoplasm] => Alanyl-Lysine-Threonine [extracellular] + H+ [extracellular]
   Genes: Slc15a1

3300. Transport of AlaLysThr, Extracellular
   Alanyl-Lysine-Threonine [extracellular] + H+ [extracellular] + 0.81107 prot_Q8VEK9 [cytoplasm] => Alanyl-Lysine-Threonine [cytoplasm] + H+ [cytoplasm]
   Genes: Slc15a2

3301. Transport of AlaLysThr, Extracellular (reversible)
   Alanyl-Lysine-Threonine [cytoplasm] + H+ [cytoplasm] + 0.81107 prot_Q8VEK9 [cytoplasm] => Alanyl-Lysine-Threonine [extracellular] + H+ [extracellular]
   Genes: Slc15a2

3302. Aldosterone transport
   Aldosterone [cytoplasm] => Aldosterone [extracellular]

3303. Aldosterone transport (reversible)
   Aldosterone [extracellular] => Aldosterone [cytoplasm]

3304. Allantoin irreversible uniport
   Allantoin [extracellular] => Allantoin [cytoplasm]

3305. Allantoin irreversible uniport (reversible)
   Allantoin [cytoplasm] => Allantoin [extracellular]

3306. Assumed Passive Diffusion into Extracellular Space
   S-Adenosylmethioninamine [cytoplasm] => S-Adenosylmethioninamine [extracellular]

3307. Assumed Passive Diffusion into Extracellular Space (reversible)
   S-Adenosylmethioninamine [extracellular] => S-Adenosylmethioninamine [cytoplasm]

3308. Transport of S-Adenosyl-L-Methionine, Paracellular Transport
   S-Adenosyl-L-Methionine [cytoplasm] => S-Adenosyl-L-Methionine [extracellular]

3309. Transport of S-Adenosyl-L-Methionine, Paracellular Transport (reversible)
   S-Adenosyl-L-Methionine [extracellular] => S-Adenosyl-L-Methionine [cytoplasm]

3310. Secretion of 19-Hydroxyandrost-4-Ene-3, 17-Dione
   19-Hydroxyandrost-4-Ene-3,17-Dione [cytoplasm] => 19-Hydroxyandrost-4-Ene-3,17-Dione [extracellular]

3311. Secretion of 19-Hydroxyandrost-4-Ene-3, 17-Dione (reversible)
   19-Hydroxyandrost-4-Ene-3,17-Dione [extracellular] => 19-Hydroxyandrost-4-Ene-3,17-Dione [cytoplasm]

3312. Androsterone transport
   Androsterone [extracellular] => Androsterone [cytoplasm]

3313. Androsterone transport (reversible)
   Androsterone [cytoplasm] => Androsterone [extracellular]

3314. Transport of anthranilate
   Anthranilate [extracellular] => Anthranilate [cytoplasm]

3315. Transport of anthranilate (reversible)
   Anthranilate [cytoplasm] => Anthranilate [extracellular]

3316. Xenobiotic transport
   Antipyrine [extracellular] => Antipyrine [cytoplasm]

3317. Xenobiotic transport (reversible)
   Antipyrine [cytoplasm] => Antipyrine [extracellular]

3318. Xenobiotic transport
   Alpha-Pinene Oxide [extracellular] => Alpha-Pinene Oxide [cytoplasm]

3319. Xenobiotic transport (reversible)
   Alpha-Pinene Oxide [cytoplasm] => Alpha-Pinene Oxide [extracellular]

3320. Xenobiotic transport
   (+)-Alpha-Pinene [extracellular] => (+)-Alpha-Pinene [cytoplasm]

3321. Xenobiotic transport (reversible)
   (+)-Alpha-Pinene [cytoplasm] => (+)-Alpha-Pinene [extracellular]

3322. L arabinoase extracellular transport
   L-Arabinose [extracellular] => L-Arabinose [cytoplasm]

3323. L arabinoase extracellular transport (reversible)
   L-Arabinose [cytoplasm] => L-Arabinose [extracellular]

3324. Uptake of arachidate by the enterocytes
   Arachidic Acid [extracellular] + ATP [cytoplasm] + CoA [cytoplasm] + 0.910841 prot_standard [cytoplasm] => AMP [cytoplasm] + Arachidoyl Coenzyme A [cytoplasm] + Diphosphate [cytoplasm]

3325. Fatty acid transport via diffusion
   Arachidic Acid [extracellular] => Arachidic Acid [cytoplasm]

3326. Fatty acid transport via diffusion (reversible)
   Arachidic Acid [cytoplasm] => Arachidic Acid [extracellular]

3327. Fatty acid electroneutral transport (reversible)
   Arachidic Acid [extracellular] + Sodium [extracellular] + 284.509 prot_Q4LDG0 [cytoplasm] => Arachidic Acid [cytoplasm] + Sodium [cytoplasm]
   Genes: Slc27a5

3328. Fatty acid electroneutral transport
   Arachidic Acid [cytoplasm] + Sodium [cytoplasm] + 284.509 prot_Q4LDG0 [cytoplasm] => Arachidic Acid [extracellular] + Sodium [extracellular]
   Genes: Slc27a5

3329. HMR 0287
   Arachidic Acid [cytoplasm] + ATP [cytoplasm] + H2O [cytoplasm] + 102.315 prot_Q8BPY1 [cytoplasm] => ADP [cytoplasm] + Arachidic Acid [extracellular] + H+ [cytoplasm] + Orthophosphate [cytoplasm]
   Genes: Abca1

3330. Transport of ArgAlaAla, Extracellular
   Arginyl-Alanyl-Alanine [extracellular] + H+ [extracellular] + 2.40325 prot_Q14BA3 [cytoplasm] => Arginyl-Alanyl-Alanine [cytoplasm] + H+ [cytoplasm]
   Genes: Slc15a1

3331. Transport of ArgAlaAla, Extracellular (reversible)
   Arginyl-Alanyl-Alanine [cytoplasm] + H+ [cytoplasm] + 2.40325 prot_Q14BA3 [cytoplasm] => Arginyl-Alanyl-Alanine [extracellular] + H+ [extracellular]
   Genes: Slc15a1

3332. Transport of ArgAlaAla, Extracellular
   Arginyl-Alanyl-Alanine [extracellular] + H+ [extracellular] + 0.212594 prot_Q8VEK9 [cytoplasm] => Arginyl-Alanyl-Alanine [cytoplasm] + H+ [cytoplasm]
   Genes: Slc15a2

3333. Transport of ArgAlaAla, Extracellular (reversible)
   Arginyl-Alanyl-Alanine [cytoplasm] + H+ [cytoplasm] + 0.212594 prot_Q8VEK9 [cytoplasm] => Arginyl-Alanyl-Alanine [extracellular] + H+ [extracellular]
   Genes: Slc15a2

3334. Transport of ArgAlaPhe, Extracellular
   Arginyl-Alanine-Phenylalanine [extracellular] + H+ [extracellular] + 2.34673 prot_Q14BA3 [cytoplasm] => Arginyl-Alanine-Phenylalanine [cytoplasm] + H+ [cytoplasm]
   Genes: Slc15a1

3335. Transport of ArgAlaPhe, Extracellular (reversible)
   Arginyl-Alanine-Phenylalanine [cytoplasm] + H+ [cytoplasm] + 2.34673 prot_Q14BA3 [cytoplasm] => Arginyl-Alanine-Phenylalanine [extracellular] + H+ [extracellular]
   Genes: Slc15a1

3336. Transport of ArgAlaPhe, Extracellular
   Arginyl-Alanine-Phenylalanine [extracellular] + H+ [extracellular] + 0.81107 prot_Q8VEK9 [cytoplasm] => Arginyl-Alanine-Phenylalanine [cytoplasm] + H+ [cytoplasm]
   Genes: Slc15a2

3337. Transport of ArgAlaPhe, Extracellular (reversible)
   Arginyl-Alanine-Phenylalanine [cytoplasm] + H+ [cytoplasm] + 0.81107 prot_Q8VEK9 [cytoplasm] => Arginyl-Alanine-Phenylalanine [extracellular] + H+ [extracellular]
   Genes: Slc15a2

3338. Transport of ArgAlaThr, Extracellular
   Arginyl-Alanyl-Threonine [extracellular] + H+ [extracellular] + 3.09499 prot_Q14BA3 [cytoplasm] => Arginyl-Alanyl-Threonine [cytoplasm] + H+ [cytoplasm]
   Genes: Slc15a1

3339. Transport of ArgAlaThr, Extracellular (reversible)
   Arginyl-Alanyl-Threonine [cytoplasm] + H+ [cytoplasm] + 3.09499 prot_Q14BA3 [cytoplasm] => Arginyl-Alanyl-Threonine [extracellular] + H+ [extracellular]
   Genes: Slc15a1

3340. Transport of ArgAlaThr, Extracellular
   Arginyl-Alanyl-Threonine [extracellular] + H+ [extracellular] + 0.313054 prot_Q8VEK9 [cytoplasm] => Arginyl-Alanyl-Threonine [cytoplasm] + H+ [cytoplasm]
   Genes: Slc15a2

3341. Transport of ArgAlaThr, Extracellular (reversible)
   Arginyl-Alanyl-Threonine [cytoplasm] + H+ [cytoplasm] + 0.313054 prot_Q8VEK9 [cytoplasm] => Arginyl-Alanyl-Threonine [extracellular] + H+ [extracellular]
   Genes: Slc15a2

3342. Transport of ArgArgLys, Extracellular
   Arginyl-Arginyl-Lysine [extracellular] + H+ [extracellular] + 2.59925 prot_Q14BA3 [cytoplasm] => Arginyl-Arginyl-Lysine [cytoplasm] + H+ [cytoplasm]
   Genes: Slc15a1

3343. Transport of ArgArgLys, Extracellular (reversible)
   Arginyl-Arginyl-Lysine [cytoplasm] + H+ [cytoplasm] + 2.59925 prot_Q14BA3 [cytoplasm] => Arginyl-Arginyl-Lysine [extracellular] + H+ [extracellular]
   Genes: Slc15a1

3344. Transport of ArgArgLys, Extracellular
   Arginyl-Arginyl-Lysine [extracellular] + H+ [extracellular] + 0.234932 prot_Q8VEK9 [cytoplasm] => Arginyl-Arginyl-Lysine [cytoplasm] + H+ [cytoplasm]
   Genes: Slc15a2

3345. Transport of ArgArgLys, Extracellular (reversible)
   Arginyl-Arginyl-Lysine [cytoplasm] + H+ [cytoplasm] + 0.234932 prot_Q8VEK9 [cytoplasm] => Arginyl-Arginyl-Lysine [extracellular] + H+ [extracellular]
   Genes: Slc15a2

3346. Transport of ArgArgMet, Extracellular
   Arginyl-Arginyl-Metheonine [extracellular] + H+ [extracellular] + 2.34673 prot_Q14BA3 [cytoplasm] => Arginyl-Arginyl-Metheonine [cytoplasm] + H+ [cytoplasm]
   Genes: Slc15a1

3347. Transport of ArgArgMet, Extracellular (reversible)
   Arginyl-Arginyl-Metheonine [cytoplasm] + H+ [cytoplasm] + 2.34673 prot_Q14BA3 [cytoplasm] => Arginyl-Arginyl-Metheonine [extracellular] + H+ [extracellular]
   Genes: Slc15a1

3348. Transport of ArgArgMet, Extracellular
   Arginyl-Arginyl-Metheonine [extracellular] + H+ [extracellular] + 0.81107 prot_Q8VEK9 [cytoplasm] => Arginyl-Arginyl-Metheonine [cytoplasm] + H+ [cytoplasm]
   Genes: Slc15a2

3349. Transport of ArgArgMet, Extracellular (reversible)
   Arginyl-Arginyl-Metheonine [cytoplasm] + H+ [cytoplasm] + 0.81107 prot_Q8VEK9 [cytoplasm] => Arginyl-Arginyl-Metheonine [extracellular] + H+ [extracellular]
   Genes: Slc15a2

3350. Transport of ArgArg, Extracellular
   Arginyl-Arginine [extracellular] + H+ [extracellular] + 2.31296 prot_Q14BA3 [cytoplasm] => Arginyl-Arginine [cytoplasm] + H+ [cytoplasm]
   Genes: Slc15a1

3351. Transport of ArgArg, Extracellular (reversible)
   Arginyl-Arginine [cytoplasm] + H+ [cytoplasm] + 2.31296 prot_Q14BA3 [cytoplasm] => Arginyl-Arginine [extracellular] + H+ [extracellular]
   Genes: Slc15a1

3352. Transport of ArgArg, Extracellular
   Arginyl-Arginine [extracellular] + H+ [extracellular] + 0.136124 prot_Q8VEK9 [cytoplasm] => Arginyl-Arginine [cytoplasm] + H+ [cytoplasm]
   Genes: Slc15a2

3353. Transport of ArgArg, Extracellular (reversible)
   Arginyl-Arginine [cytoplasm] + H+ [cytoplasm] + 0.136124 prot_Q8VEK9 [cytoplasm] => Arginyl-Arginine [extracellular] + H+ [extracellular]
   Genes: Slc15a2

3354. Transport of ArgCysGly, Extracellular
   Arginyl-Cystinyl-Glycine [extracellular] + H+ [extracellular] + 2.34673 prot_Q14BA3 [cytoplasm] => Arginyl-Cystinyl-Glycine [cytoplasm] + H+ [cytoplasm]
   Genes: Slc15a1

3355. Transport of ArgCysGly, Extracellular (reversible)
   Arginyl-Cystinyl-Glycine [cytoplasm] + H+ [cytoplasm] + 2.34673 prot_Q14BA3 [cytoplasm] => Arginyl-Cystinyl-Glycine [extracellular] + H+ [extracellular]
   Genes: Slc15a1

3356. Transport of ArgCysGly, Extracellular
   Arginyl-Cystinyl-Glycine [extracellular] + H+ [extracellular] + 0.81107 prot_Q8VEK9 [cytoplasm] => Arginyl-Cystinyl-Glycine [cytoplasm] + H+ [cytoplasm]
   Genes: Slc15a2

3357. Transport of ArgCysGly, Extracellular (reversible)
   Arginyl-Cystinyl-Glycine [cytoplasm] + H+ [cytoplasm] + 0.81107 prot_Q8VEK9 [cytoplasm] => Arginyl-Cystinyl-Glycine [extracellular] + H+ [extracellular]
   Genes: Slc15a2

3358. Transport of ArgCysSer, Extracellular
   Arginyl-Cystinyl-Serine [extracellular] + H+ [extracellular] + 2.34673 prot_Q14BA3 [cytoplasm] => Arginyl-Cystinyl-Serine [cytoplasm] + H+ [cytoplasm]
   Genes: Slc15a1

3359. Transport of ArgCysSer, Extracellular (reversible)
   Arginyl-Cystinyl-Serine [cytoplasm] + H+ [cytoplasm] + 2.34673 prot_Q14BA3 [cytoplasm] => Arginyl-Cystinyl-Serine [extracellular] + H+ [extracellular]
   Genes: Slc15a1

3360. Transport of ArgCysSer, Extracellular
   Arginyl-Cystinyl-Serine [extracellular] + H+ [extracellular] + 0.81107 prot_Q8VEK9 [cytoplasm] => Arginyl-Cystinyl-Serine [cytoplasm] + H+ [cytoplasm]
   Genes: Slc15a2

3361. Transport of ArgCysSer, Extracellular (reversible)
   Arginyl-Cystinyl-Serine [cytoplasm] + H+ [cytoplasm] + 0.81107 prot_Q8VEK9 [cytoplasm] => Arginyl-Cystinyl-Serine [extracellular] + H+ [extracellular]
   Genes: Slc15a2

3362. Transport of ArgGluGlu, Extracellular
   Arginyl-Glutamyl-Glutamate [extracellular] + H+ [extracellular] + 2.34673 prot_Q14BA3 [cytoplasm] => Arginyl-Glutamyl-Glutamate [cytoplasm] + H+ [cytoplasm]
   Genes: Slc15a1

3363. Transport of ArgGluGlu, Extracellular (reversible)
   Arginyl-Glutamyl-Glutamate [cytoplasm] + H+ [cytoplasm] + 2.34673 prot_Q14BA3 [cytoplasm] => Arginyl-Glutamyl-Glutamate [extracellular] + H+ [extracellular]
   Genes: Slc15a1

3364. Transport of ArgGluGlu, Extracellular
   Arginyl-Glutamyl-Glutamate [extracellular] + H+ [extracellular] + 0.81107 prot_Q8VEK9 [cytoplasm] => Arginyl-Glutamyl-Glutamate [cytoplasm] + H+ [cytoplasm]
   Genes: Slc15a2

3365. Transport of ArgGluGlu, Extracellular (reversible)
   Arginyl-Glutamyl-Glutamate [cytoplasm] + H+ [cytoplasm] + 0.81107 prot_Q8VEK9 [cytoplasm] => Arginyl-Glutamyl-Glutamate [extracellular] + H+ [extracellular]
   Genes: Slc15a2

3366. Transport of ArgGluPro, Extracellular
   Arginyl-Glutamyl-Proline [extracellular] + H+ [extracellular] + 3.0385 prot_Q14BA3 [cytoplasm] => Arginyl-Glutamyl-Proline [cytoplasm] + H+ [cytoplasm]
   Genes: Slc15a1

3367. Transport of ArgGluPro, Extracellular (reversible)
   Arginyl-Glutamyl-Proline [cytoplasm] + H+ [cytoplasm] + 3.0385 prot_Q14BA3 [cytoplasm] => Arginyl-Glutamyl-Proline [extracellular] + H+ [extracellular]
   Genes: Slc15a1

3368. Transport of ArgGluPro, Extracellular
   Arginyl-Glutamyl-Proline [extracellular] + H+ [extracellular] + 0.254014 prot_Q8VEK9 [cytoplasm] => Arginyl-Glutamyl-Proline [cytoplasm] + H+ [cytoplasm]
   Genes: Slc15a2

3369. Transport of ArgGluPro, Extracellular (reversible)
   Arginyl-Glutamyl-Proline [cytoplasm] + H+ [cytoplasm] + 0.254014 prot_Q8VEK9 [cytoplasm] => Arginyl-Glutamyl-Proline [extracellular] + H+ [extracellular]
   Genes: Slc15a2

3370. Transport of ArgGlyGly, Extracellular
   Arginyl-Glycyl-Glycine [extracellular] + H+ [extracellular] + 0.878342 prot_Q14BA3 [cytoplasm] => Arginyl-Glycyl-Glycine [cytoplasm] + H+ [cytoplasm]
   Genes: Slc15a1

3371. Transport of ArgGlyGly, Extracellular (reversible)
   Arginyl-Glycyl-Glycine [cytoplasm] + H+ [cytoplasm] + 0.878342 prot_Q14BA3 [cytoplasm] => Arginyl-Glycyl-Glycine [extracellular] + H+ [extracellular]
   Genes: Slc15a1

3372. Transport of ArgGlyGly, Extracellular
   Arginyl-Glycyl-Glycine [extracellular] + H+ [extracellular] + 0.0705487 prot_Q8VEK9 [cytoplasm] => Arginyl-Glycyl-Glycine [cytoplasm] + H+ [cytoplasm]
   Genes: Slc15a2

3373. Transport of ArgGlyGly, Extracellular (reversible)
   Arginyl-Glycyl-Glycine [cytoplasm] + H+ [cytoplasm] + 0.0705487 prot_Q8VEK9 [cytoplasm] => Arginyl-Glycyl-Glycine [extracellular] + H+ [extracellular]
   Genes: Slc15a2

3374. Transport of ArgHisThr, Extracellular
   Arginyl-Histidyl-Threonine [extracellular] + H+ [extracellular] + 3.74064 prot_Q14BA3 [cytoplasm] => Arginyl-Histidyl-Threonine [cytoplasm] + H+ [cytoplasm]
   Genes: Slc15a1

3375. Transport of ArgHisThr, Extracellular (reversible)
   Arginyl-Histidyl-Threonine [cytoplasm] + H+ [cytoplasm] + 3.74064 prot_Q14BA3 [cytoplasm] => Arginyl-Histidyl-Threonine [extracellular] + H+ [extracellular]
   Genes: Slc15a1

3376. Transport of ArgHisThr, Extracellular
   Arginyl-Histidyl-Threonine [extracellular] + H+ [extracellular] + 0.286656 prot_Q8VEK9 [cytoplasm] => Arginyl-Histidyl-Threonine [cytoplasm] + H+ [cytoplasm]
   Genes: Slc15a2

3377. Transport of ArgHisThr, Extracellular (reversible)
   Arginyl-Histidyl-Threonine [cytoplasm] + H+ [cytoplasm] + 0.286656 prot_Q8VEK9 [cytoplasm] => Arginyl-Histidyl-Threonine [extracellular] + H+ [extracellular]
   Genes: Slc15a2

3378. Transport of ArgLeuPhe, Extracellular
   Arginyl-Leucyl-Phenylalanine [extracellular] + H+ [extracellular] + 2.64448 prot_Q14BA3 [cytoplasm] => Arginyl-Leucyl-Phenylalanine [cytoplasm] + H+ [cytoplasm]
   Genes: Slc15a1

3379. Transport of ArgLeuPhe, Extracellular (reversible)
   Arginyl-Leucyl-Phenylalanine [cytoplasm] + H+ [cytoplasm] + 2.64448 prot_Q14BA3 [cytoplasm] => Arginyl-Leucyl-Phenylalanine [extracellular] + H+ [extracellular]
   Genes: Slc15a1

3380. Transport of ArgLeuPhe, Extracellular
   Arginyl-Leucyl-Phenylalanine [extracellular] + H+ [extracellular] + 0.298694 prot_Q8VEK9 [cytoplasm] => Arginyl-Leucyl-Phenylalanine [cytoplasm] + H+ [cytoplasm]
   Genes: Slc15a2

3381. Transport of ArgLeuPhe, Extracellular (reversible)
   Arginyl-Leucyl-Phenylalanine [cytoplasm] + H+ [cytoplasm] + 0.298694 prot_Q8VEK9 [cytoplasm] => Arginyl-Leucyl-Phenylalanine [extracellular] + H+ [extracellular]
   Genes: Slc15a2

3382. Transport of ArgLysAsp, Extracellular
   Arginyl-Lysyl-Aspartate [extracellular] + H+ [extracellular] + 2.34673 prot_Q14BA3 [cytoplasm] => Arginyl-Lysyl-Aspartate [cytoplasm] + H+ [cytoplasm]
   Genes: Slc15a1

3383. Transport of ArgLysAsp, Extracellular (reversible)
   Arginyl-Lysyl-Aspartate [cytoplasm] + H+ [cytoplasm] + 2.34673 prot_Q14BA3 [cytoplasm] => Arginyl-Lysyl-Aspartate [extracellular] + H+ [extracellular]
   Genes: Slc15a1

3384. Transport of ArgLysAsp, Extracellular
   Arginyl-Lysyl-Aspartate [extracellular] + H+ [extracellular] + 0.81107 prot_Q8VEK9 [cytoplasm] => Arginyl-Lysyl-Aspartate [cytoplasm] + H+ [cytoplasm]
   Genes: Slc15a2

3385. Transport of ArgLysAsp, Extracellular (reversible)
   Arginyl-Lysyl-Aspartate [cytoplasm] + H+ [cytoplasm] + 0.81107 prot_Q8VEK9 [cytoplasm] => Arginyl-Lysyl-Aspartate [extracellular] + H+ [extracellular]
   Genes: Slc15a2

3386. Transport of ArgPheArg, Extracellular
   Arginyl-Phenylalanine-Arginine [extracellular] + H+ [extracellular] + 2.34673 prot_Q14BA3 [cytoplasm] => Arginyl-Phenylalanine-Arginine [cytoplasm] + H+ [cytoplasm]
   Genes: Slc15a1

3387. Transport of ArgPheArg, Extracellular (reversible)
   Arginyl-Phenylalanine-Arginine [cytoplasm] + H+ [cytoplasm] + 2.34673 prot_Q14BA3 [cytoplasm] => Arginyl-Phenylalanine-Arginine [extracellular] + H+ [extracellular]
   Genes: Slc15a1

3388. Transport of ArgPheArg, Extracellular
   Arginyl-Phenylalanine-Arginine [extracellular] + H+ [extracellular] + 0.81107 prot_Q8VEK9 [cytoplasm] => Arginyl-Phenylalanine-Arginine [cytoplasm] + H+ [cytoplasm]
   Genes: Slc15a2

3389. Transport of ArgPheArg, Extracellular (reversible)
   Arginyl-Phenylalanine-Arginine [cytoplasm] + H+ [cytoplasm] + 0.81107 prot_Q8VEK9 [cytoplasm] => Arginyl-Phenylalanine-Arginine [extracellular] + H+ [extracellular]
   Genes: Slc15a2

3390. Transport of ArgProMet, Extracellular
   Arginyl-Prolyl-Methionine [extracellular] + H+ [extracellular] + 2.5634 prot_Q14BA3 [cytoplasm] => Arginyl-Prolyl-Methionine [cytoplasm] + H+ [cytoplasm]
   Genes: Slc15a1

3391. Transport of ArgProMet, Extracellular (reversible)
   Arginyl-Prolyl-Methionine [cytoplasm] + H+ [cytoplasm] + 2.5634 prot_Q14BA3 [cytoplasm] => Arginyl-Prolyl-Methionine [extracellular] + H+ [extracellular]
   Genes: Slc15a1

Subsystem: Transport, extracellular